AGORA2 Acinetobacter baumannii AB4A3: Tyrosine metabolism
Organism: Acinetobacter baumannii AB4A3
14 reactions and 20 genes.

1. 3,4-dihydroxyphenylacetate 2,3-dioxygenase, EC 1.13.11.15
   (3,4-dihydroxyphenyl)acetate + O2 => 5-Carboxymethyl-2-hydroxymuconate semialdehyde + H+  (cytosol)
   Genes: B821_RS0116280
   MetaNetX MNXR56777

2. 4 carboxy 2 hydroxymuconate 6 semialdehyde dehydrogenase, EC 1.1.1.312
   5-Carboxymethyl-2-hydroxymuconate semialdehyde + H2O + NAD+ => 5-Carboxymethyl-2-hydroxymuconate + 2 H+ + NADH  (cytosol)
   Genes: B821_RS0116275
   MetaNetX MNXR56603

3. 5 carboxymethyl 2 hydroxymuconate delta isomerase, EC 5.3.3.10
   5-Carboxymethyl-2-hydroxymuconate <=> 5-Carboxy-2-oxohept-3-enedioate  (cytosol)
   Genes: B821_RS0103710 or B821_RS0116285
   MetaNetX MNXR81415

4. 5 carboxy 2 oxohept 3 enedioate decarboxylation, EC 4.1.1.68
   5-Carboxy-2-oxohept-3-enedioate + H+ => 2-Hydroxyhepta-2-4-dienedioate + CO2  (cytosol)
   Genes: B821_RS0116270 or B821_RS0116265
   MetaNetX MNXR85217

5. 2-hydroxyhepta-2,4-diene-1,7-dioate isomerase, EC 4.1.1.68
   2-Hydroxyhepta-2-4-dienedioate <=> 2-Oxohept-3-ene-1,7-dioate  (cytosol)
   Genes: B821_RS0116265 or B821_RS0116270
   MetaNetX MNXR85184

6. 2-oxo-hept-3-ene-1,7-dioate hydratase, EC 4.2.1.-
   2-Oxohept-3-ene-1,7-dioate + H2O => 2,4-Dihydroxyhept-2-enedioate  (cytosol)
   Genes: B821_RS0116290
   MetaNetX MNXR83522

7. Arogenate dehydrogenase (NAD+), EC 1.3.1.43
   L-Arogenate + NAD+ <=> CO2 + NADH + L-tyrosine  (cytosol)
   Genes: 1222032.3.1834_23.peg
   MetaNetX MNXR7251

8. Tyrosine Transaminase, EC 2.6.1.1, 2.6.1.5, 2.6.1.57, 2.6.1.9
   2-Oxoglutarate + L-tyrosine <=> 3-(4-hydroxyphenyl)pyruvate + L-glutamate  (cytosol)
   Genes: 1222032.3.1266_21.peg or 1222032.3.1400_21.peg or 1222032.3.1416_21.peg or 1222032.3.1854_21.peg or 1222032.3.2918_21.peg or 1222032.3.3705_16.peg or 1222032.3.3738_20.peg or 1222032.3.3783_21.peg or 1222032.3.451_21.peg
   KEGG R00734; MetaNetX MNXR105000

9. 4-Hydroxyphenylpyruvate:Oxygen Oxidoreductase, EC 1.13.11.27
   3-(4-hydroxyphenyl)pyruvate + O2 => CO2 + homogentisate  (cytosol)
   Genes: B821_RS0106295
   Rhea 16192; KEGG R02521; MetaNetX MNXR94843

10. indolepyruvate ferredoxin oxidoreductase (hydroxyphenylpyvurate), EC 1.2.7.8
   3-(4-hydroxyphenyl)pyruvate + CoA + Oxidized ferredoxin + H+ <=> CO2 + Reduced ferredoxin + 4-Hydroxyphenylacetyl-CoA  (cytosol)

11. phenylacetate-CoA ligase (hydroxyphenylacetate), EC 6.2.1.-
   4-hydroxyphenylacetate + ATP + CoA <=> AMP + 4-Hydroxyphenylacetyl-CoA + Diphosphate  (cytosol)

12. prephenate dehydrogenase, EC 1.3.1.12
   NAD+ + Prephenate => 3-(4-hydroxyphenyl)pyruvate + CO2 + NADH  (cytosol)
   Genes: 1222032.3.1834_23.peg
   MetaNetX MNXR4402

13. PrephenateNADP+ oxidoreductase(decarboxylating), EC 1.3.1.13
   NADP+ + Prephenate => 3-(4-hydroxyphenyl)pyruvate + CO2 + NADPH  (cytosol)
   Genes: B821_RS0109310
   MetaNetX MNXR4403

14. Tyramine:Oxygen Oxidoreductase (Deaminating) (Flavin-Containing) (Cytosol), EC 1.4.3.21, 1.4.3.4, 1.4.9.2, 1.4.99.4
   H2O + O2 + Tyramine => (4-hydroxyphenyl)acetaldehyde + Hydrogen peroxide + Ammonium  (cytosol)
   Genes: B821_RS0105250
   KEGG R02382; MetaNetX MNXR104996